KBase model GCF_000195995.1: Phenylalanine, tyrosine and tryptophan biosynthesis
Organism: Salmonella enterica subsp. enterica serovar Typhi str. CT18
19 reactions and 20 genes.
The model file names no subsystems; reactions are grouped by the subsystem or pathway that their identifiers have in BiGG, VMH, KEGG or MetaCyc, so a group may be only a fragment of its pathway.

reaction | equation | compartment | EC | gene rule | PMID
rxn01739_c0: ATP:shikimate 3-phosphotransferase | ATP + Shikimate <-> ADP + H+ + 3-phosphoshikimate | cytosol | 2.7.1.71 | STY4309 or STY0421 | -
rxn02476_c0: Phosphoenolpyruvate:3-phosphoshikimate 5-O-(1-carboxyvinyl)-transferase | Phosphoenolpyruvate + 3-phosphoshikimate <-> Phosphate + 5-O--1-Carboxyvinyl-3-phosphoshikimate | cytosol | 2.5.1.19 | STY0978 | -
rxn01255_c0: 5-O-(1-Carboxyvinyl)-3-phosphoshikimate phosphate-lyase (chorismate-forming) | 5-O--1-Carboxyvinyl-3-phosphoshikimate -> Phosphate + Chorismate | cytosol | 4.2.3.5 | STY2616 | -
rxn00727_c0: Chorismate pyruvate-lyase (amino-accepting) | L-Glutamine + Chorismate -> Pyruvate + L-Glutamate + H+ + Anthranilate | cytosol | 4.1.3.27 | STY1328 and STY1327 | -
rxn00791_c0: N-(5-Phospho-D-ribosyl)anthranilate:pyrophosphate phosphoribosyl-transferase | Anthranilate + PRPP -> PPi + H+ + N-5-phosphoribosyl-anthranilate | cytosol | 2.4.2.18 | STY1327 | -
rxn02508_c0: N-(5-Phospho-beta-D-ribosyl)anthranilate ketol-isomerase | N-5-phosphoribosyl-anthranilate <-> 1-(2-carboxyphenylamino)-1-deoxyribulose 5-phosphate | cytosol | 5.3.1.24 | STY1326 | -
rxn02507_c0: 1-(2-Carboxyphenylamino)-1-deoxy-D-ribulose-5-phosphate carboxy-lyase(cyclizing) | H+ + 1-(2-carboxyphenylamino)-1-deoxyribulose 5-phosphate -> H2O + CO2 + Indoleglycerol phosphate | cytosol | 4.1.1.48 | STY1326 | -
rxn01682_c0: (1S,2R)-1-C-(indol-3-yl)glycerol 3-phosphate D-glyceraldehyde-3-phosphate-lyase | Indoleglycerol phosphate <-> Glyceraldehyde3-phosphate + indol | cytosol | 4.1.2.8, 4.2.1.20 | STY1324 and STY1325 | -
rxn00474_c0: L-serine hydro-lyase (adding indole; L-tryptophan-forming) | L-Serine + indol -> H2O + L-Tryptophan | cytosol | 4.2.1.122, 4.2.1.20 | STY1325 and STY1324 | -
rxn01256_c0: Chorismate pyruvatemutase | Chorismate -> Prephenate | cytosol | 5.4.99.5 | STY1852 | -
rxn01268_c0: Prephenate:NAD+ oxidoreductase(decarboxylating) | NAD + Prephenate -> NADH + CO2 + p-hydroxyphenylpyruvate | cytosol | 1.3.1.12 | STY2856 | -
rxn01269_c0: Prephenate:NADP+ oxidoreductase(decarboxylating) | NADP + Prephenate -> NADPH + CO2 + p-hydroxyphenylpyruvate | cytosol | 1.3.1.13 | STY2856 | -
rxn01000_c0: prephenate hydro-lyase (decarboxylating; phenylpyruvate-forming) | H+ + Prephenate -> H2O + CO2 + Phenylpyruvate | cytosol | 4.2.1.51, 4.2.1.91 | STY2854 | -
rxn01270_c0: L-arogenate:2-oxoglutarate aminotransferase | Oxaloacetate + Pretyrosine <-> L-Aspartate + Prephenate | cytosol | 2.6.1.57, 2.6.1.78 | STY4444 | -
rxn00726_c0: chorismate pyruvate-lyase (amino-accepting; anthranilate-forming) | NH3 + Chorismate -> H2O + Pyruvate + H+ + Anthranilate | cytosol | 4.1.3.27 | STY1328 and STY1327 | -
rxn01740_c0: Shikimate:NADP+ 3-oxidoreductase | NADP + Shikimate <-> NADPH + H+ + 3-Dehydroshikimate | cytosol | 1.1.1.25, 1.1.1.282 | STY4396 or STY3924 | -
rxn01332_c0: Phosphoenolpyruvate:D-erythrose-4-phosphate C-(1-carboxyvinyl)transferase (phosphate hydrolysing, 2-carboxy-2-oxoethyl-forming) | H2O + Phosphoenolpyruvate + D-Erythrose4-phosphate -> Phosphate + DAHP | cytosol | 2.5.1.54, 4.1.2.15 | STY1763 and STY2857 and STY0801 | -
rxn02212_c0: 2-Dehydro-3-deoxy-D-arabino-heptonate 7-phosphate phosphate-lyase (cyclyzing) | DAHP -> Phosphate + 5-Dehydroquinate | cytosol | 4.2.3.4 | STY4310 | -
rxn02213_c0: 3-Dehydroquinate hydro-lyase | 5-Dehydroquinate -> H2O + 3-Dehydroshikimate | cytosol | 4.2.1.10 | STY1760 | -